1261070.4 (emmamglass/bacterialvaginosis_interactions): Tyrosine metabolism
Organism: Gardnerella vaginalis JCP8481B
4 reactions and 5 genes.
The model file names no subsystems; reactions are grouped by the subsystem or pathway that their identifiers have in BiGG, VMH, KEGG or MetaCyc, so a group may be only a fragment of its pathway.
Identifiers like tee:Tel_09965 are KEGG genes, often of other species, which seem to stand in for this genome's matching genes.

1. 3-(4-Hydroxyphenyl)pyruvate keto-enol-isomerase, EC 5.3.2.1
   p-hydroxyphenylpyruvate -> 4-Hydroxy-enol-phenylpyruvate  (cytosol)
   Genes: tee:Tel_09965

2. 3,4-Dihydroxy-L-Phenylalanine:Oxygen 4,5-Oxidoreductase (Recyclizing), EC 1.13.11.-, 1.13.11.29
   L-Dopa + O2 -> 4-(L-Alanin-3-yl)-2-hydroxy-cis,cis-muconate 6-semialdehyde + H+  (cytosol)
   Genes: mtv:RVBD_0781

3. 3-Fumarylpyruvate Fumarylhydrolase, EC 3.7.1.-, 3.7.1.20, 3.7.1.5
   3-Fumarylpyruvate + H2O -> Pyruvate + H+ + Fumarate  (cytosol)
   Genes: gur:Gura_3666

4. 3,4-Dihydroxyphenylglycolaldehyde Reductase, EC 1.1.1.1
   3,4-Dihydroxymandelaldehyde + NADH + H+ <-> 3,4-Dihydroxyphenylethyleneglycol + NAD  (cytosol)
   Genes: gva:HMPREF0424_0254 or gvg:HMPREF0421_20841

Genes: tee:Tel_09965, mtv:RVBD_0781, gur:Gura_3666, gva:HMPREF0424_0254, gvg:HMPREF0421_20841